AGORA2 Escherichia coli KTE131: Unassigned
Organism: Escherichia coli KTE131
5 reactions and 8 genes.

- ATP + H+ + Propionate -> Propinol adenylate + Diphosphate in the cytosol. Propanoate:CoA ligase (AMP-forming) irreversible, encoded by WP_000078223.1 or WIU_RS02540.
- Propinol adenylate + CoA <-> AMP + H+ + Propanoyl-CoA in the cytosol. Propinol Adenylate:Coa Ligase (AMP-Forming) Ec:6.2.1.17 Ec:6.2.1.1, encoded by WP_000078223.1 or WIU_RS02540. MetaNetX MNXR5630.
- ATP + D-glycerate -> 3-Phospho-D-glycerate + ADP + H+ in the cytosol. ATP:(R)-Glycerate 3-Phosphotransferase Ec:2.7.1.31, encoded by (WP_001298339.1 or WIU_RS20160) or (WIU_RS15205 or WP_001296097.1 or WIU_RS10885). MetaNetX MNXR2756.
- Isocitrate + NADP+ <-> oxalatosuccinate(3-) + H+ + NADPH in the cytosol. Isocitrate:NADP+ Oxidoreductase (Decarboxylating) Ec:1.1.1.42, encoded by WIU_RS17350. KEGG R01899; MetaNetX MNXR105340.
- oxalatosuccinate(3-) + H+ -> 2-Oxoglutarate + CO2 in the cytosol. Oxalosuccinate:NADP+ Oxidoreductase (Decarboxylating) Ec:1.1.1.42, encoded by WIU_RS17350. KEGG R00268; MetaNetX MNXR105305.